One subsystem of Path2Models BMID000000140733, a genome-scale metabolic model of Helicobacter pylori (strain ATCC 700392 / 26695): 2 reactions and 2 genes.
The model assigns no subsystems; reactions are grouped by the KEGG pathway of their KEGG reaction, so a group may be only a fragment of its pathway. Arrows are two-way because the pipeline did not curate directions.

- arachidonate + 1-acylglycerophosphocholine <-> a 1,2-diacyl-sn-glycero-3-phosphocholine + H2O in the intracellular. Phosphatidylcholine 2-acylhydrolase (EC 3.1.1.4), encoded by HP0499.
- H(+) + an L-amino acid + leukotriene C4 <-> 5-L-glutamyl amino acid + leukotriene D4 in the intracellular. (5-Glutamyl)-peptide:amino-acid 5-glutamyltransferase (EC 2.3.2.2), encoded by HP1118.

Subsystem: Arachidonic acid metabolism